Pathway: 2-Oxocarboxylic acid metabolism - Modestobacter italicus
KEGG pathway mmar01210
Organism: Modestobacter italicus (Prokaryotes > Bacteria > Actinomycetota > Modestobacter)
Derived from the reference map by orthology, which does not show that the pathway is active here.
Class: Pathway map

2-Oxocarboxylic acids, also called 2-oxo acids and alpha-keto acids, are the most elementary set of metabolites that includes pyruvate (2-oxopropanoate), 2-oxobutanoate, oxaloacetate (2-oxosuccinate) and 2-oxoglutarate. This diagram illustrates the architecture of chain extension and modification reaction modules for 2-oxocarboxylic acids. The chain extension module RM001 is a tricarboxylic pathway where acetyl-CoA derived carbon is used to extend the chain length by one. The chain modification modules RM002 (including RM032) and RM033, together with a reductive amination step (RC00006 or RC00036), generate basic and branched-chain amino acids, respectively. The modification module RM030 is used in the biosynthesis of glucosinolates, a class of plant secondary metabolites, for conversion to oxime followed by addition of thio-glucose moiety. Furthermore, the chain extension from 2-oxoadipate to 2-oxosuberate is followed by coenzyme B biosynthesis in methonogenic archaea.

Valine/isoleucine biosynthesis, pyruvate => valine / 2-oxobutanoate => isoleucine (module M00019, complete in this genome)
1) Pyruvate => (S)-2-Acetolactate. (S)-2-Acetolactate + CO2 <=> 2 Pyruvate (R00226, EC 2.2.1.6). Catalysed by acetolactate synthase I/II/III large subunit: MODMU_1205, ilvI (MODMU_4480); acetolactate synthase I/III small subunit: ilvH (MODMU_4479).
2) (S)-2-Acetolactate <=> 3-Hydroxy-3-methyl-2-oxobutanoic acid (R05071, EC 1.1.1.86). Catalysed by ketol-acid reductoisomerase: ilvC (MODMU_4478).
3) 3-Hydroxy-3-methyl-2-oxobutanoic acid => (R)-2,3-Dihydroxy-3-methylbutanoate. (R)-2,3-Dihydroxy-3-methylbutanoate + NADP+ <=> 3-Hydroxy-3-methyl-2-oxobutanoic acid + NADPH + H+ (R04440, EC 1.1.1.86). Catalysed by ketol-acid reductoisomerase: ilvC.
* Alternative to steps 2-3: (S)-2-Acetolactate => (R)-2,3-Dihydroxy-3-methylbutanoate. (R)-2,3-Dihydroxy-3-methylbutanoate + NADP+ <=> (S)-2-Acetolactate + NADPH + H+ (R04439, EC 1.1.1.86). Catalysed by ketol-acid reductoisomerase: ilvC.
4) (R)-2,3-Dihydroxy-3-methylbutanoate => 3-Methyl-2-oxobutanoic acid. (R)-2,3-Dihydroxy-3-methylbutanoate <=> 3-Methyl-2-oxobutanoic acid + H2O (R04441, EC 4.2.1.9). Catalysed by dihydroxy-acid dehydratase: ilvD (MODMU_4483).
5) 3-Methyl-2-oxobutanoic acid <=> L-Valine. L-Valine + 2-Oxoglutarate <=> 3-Methyl-2-oxobutanoic acid + L-Glutamate (R01214, EC 2.6.1.42). Catalysed by branched-chain amino acid aminotransferase: ilvE (MODMU_4366).
6) New starting compound: 2-Oxobutanoate => (S)-2-Aceto-2-hydroxybutanoate. Pyruvate + 2-Oxobutanoate <=> (S)-2-Aceto-2-hydroxybutanoate + CO2 (R08648, EC 2.2.1.6). Catalysed by acetolactate synthase I/II/III large subunit: MODMU_1205, ilvI; acetolactate synthase I/III small subunit: ilvH.
7) (S)-2-Aceto-2-hydroxybutanoate <=> (R)-3-Hydroxy-3-methyl-2-oxopentanoate (R05069, EC 1.1.1.86). Catalysed by ketol-acid reductoisomerase: ilvC.
8) (R)-3-Hydroxy-3-methyl-2-oxopentanoate => (R)-2,3-Dihydroxy-3-methylpentanoate. (R)-2,3-Dihydroxy-3-methylpentanoate + NADP+ <=> (R)-3-Hydroxy-3-methyl-2-oxopentanoate + NADPH + H+ (R05068, EC 1.1.1.86). Catalysed by ketol-acid reductoisomerase: ilvC.
9) (R)-2,3-Dihydroxy-3-methylpentanoate => (S)-3-Methyl-2-oxopentanoic acid. (R)-2,3-Dihydroxy-3-methylpentanoate <=> (S)-3-Methyl-2-oxopentanoic acid + H2O (R05070, EC 4.2.1.9). Catalysed by dihydroxy-acid dehydratase: ilvD.
10) (S)-3-Methyl-2-oxopentanoic acid <=> L-Isoleucine. L-Isoleucine + 2-Oxoglutarate <=> (S)-3-Methyl-2-oxopentanoic acid + L-Glutamate (R02199, EC 2.6.1.42). Catalysed by branched-chain amino acid aminotransferase: ilvE.

Citrate cycle, first carbon oxidation, oxaloacetate => 2-oxoglutarate (module M00010, complete in this genome)
1) Oxaloacetate + Acetyl-CoA => Citrate. Citrate + CoA <=> Acetyl-CoA + H2O + Oxaloacetate (R00351, EC 2.3.3.1). Catalysed by citrate synthase: citA (MODMU_0879), gltA (MODMU_1051), citA (MODMU_3385).
2) Citrate => Isocitrate. Citrate <=> cis-Aconitate + H2O (R01325, EC 4.2.1.3). Catalysed by aconitate hydratase: acnA (MODMU_3591). Then: Isocitrate <=> cis-Aconitate + H2O (R01900, EC 4.2.1.3). Catalysed by aconitate hydratase: acnA. Alternatively: Citrate <=> Isocitrate (R01324, EC 4.2.1.3). Catalysed by aconitate hydratase: acnA.
3) Isocitrate => 2-Oxoglutarate. Isocitrate + NADP+ <=> Oxalosuccinate + NADPH + H+ (R01899, EC 1.1.1.42). Catalysed by isocitrate dehydrogenase: icd (MODMU_4824). Then: Oxalosuccinate <=> 2-Oxoglutarate + CO2 (R00268, EC 1.1.1.42). Catalysed by isocitrate dehydrogenase: icd. Alternatively: Isocitrate + NADP+ <=> 2-Oxoglutarate + CO2 + NADPH + H+ (R00267, EC 1.1.1.42). Catalysed by isocitrate dehydrogenase: icd.

Ornithine biosynthesis, glutamate => ornithine (module M00028, complete in this genome)
1) L-Glutamate => N-Acetyl-L-glutamate. Acetyl-CoA + L-Glutamate <=> CoA + N-Acetyl-L-glutamate (R00259, EC 2.3.1.1). Catalysed by glutamate N-acetyltransferase / amino-acid N-acetyltransferase: argJ (MODMU_3215); N-acetylglutamate synthase: MODMU_1137.
2) N-Acetyl-L-glutamate => N-Acetyl-L-glutamate 5-phosphate. ATP + N-Acetyl-L-glutamate <=> ADP + N-Acetyl-L-glutamate 5-phosphate (R02649, EC 2.7.2.8). Catalysed by acetylglutamate kinase: argB (MODMU_3214).
3) N-Acetyl-L-glutamate 5-phosphate => N-Acetyl-L-glutamate 5-semialdehyde. N-Acetyl-L-glutamate 5-semialdehyde + Orthophosphate + NADP+ <=> N-Acetyl-L-glutamate 5-phosphate + NADPH + H+ (R03443, EC 1.2.1.38). Catalysed by N-acetyl-gamma-glutamyl-phosphate reductase: argC (MODMU_3216).
4) N-Acetyl-L-glutamate 5-semialdehyde => N-Acetylornithine. N-Acetylornithine + 2-Oxoglutarate <=> N-Acetyl-L-glutamate 5-semialdehyde + L-Glutamate (R02283, EC 2.6.1.11). Catalysed by acetylornithine/N-succinyldiaminopimelate aminotransferase: argD (MODMU_3213).
5) N-Acetylornithine => L-Ornithine. N-Acetylornithine + H2O <=> Acetate + L-Ornithine (R00669, EC 3.5.1.16). Catalysed by acetylornithine deacetylase: MODMU_4789, MODMU_5092. Alternatively: N-Acetylornithine + L-Glutamate <=> L-Ornithine + N-Acetyl-L-glutamate (R02282, EC 2.3.1.35). Catalysed by glutamate N-acetyltransferase / amino-acid N-acetyltransferase: argJ.

Leucine biosynthesis, 2-oxoisovalerate => 2-oxoisocaproate (module M00432, complete in this genome)
1) 3-Methyl-2-oxobutanoic acid + Acetyl-CoA => alpha-Isopropylmalate. alpha-Isopropylmalate + CoA <=> Acetyl-CoA + 3-Methyl-2-oxobutanoic acid + H2O (R01213, EC 2.3.3.13). Catalysed by 2-isopropylmalate synthase: leuA (MODMU_0583), leuA (MODMU_4472).
2) alpha-Isopropylmalate => (2R,3S)-3-Isopropylmalate. alpha-Isopropylmalate <=> 2-Isopropylmaleate + H2O (R03968, EC 4.2.1.33). Catalysed by 3-isopropylmalate/(R)-2-methylmalate dehydratase large subunit: leuC (MODMU_4463); 3-isopropylmalate/(R)-2-methylmalate dehydratase small subunit: leuD (MODMU_4462). Then: (2R,3S)-3-Isopropylmalate <=> 2-Isopropylmaleate + H2O (R04001, EC 4.2.1.33). Catalysed by 3-isopropylmalate/(R)-2-methylmalate dehydratase large subunit: leuC; 3-isopropylmalate/(R)-2-methylmalate dehydratase small subunit: leuD.
3) (2R,3S)-3-Isopropylmalate => 4-Methyl-2-oxopentanoate. (2R,3S)-3-Isopropylmalate + NAD+ <=> (2S)-2-Isopropyl-3-oxosuccinate + NADH + H+ (R04426, EC 1.1.1.85). Catalysed by 3-isopropylmalate dehydrogenase: leuB (MODMU_4474). Then: 4-Methyl-2-oxopentanoate + CO2 <=> (2S)-2-Isopropyl-3-oxosuccinate (R01652). Non-enzymatic.

Isoleucine biosynthesis, pyruvate => 2-oxobutanoate (module M00535, partly present)
1) Pyruvate => (R)-2-Methylmalate. Reaction R07399. No gene is listed for this step.
2) (R)-2-Methylmalate => 2-Methylmaleate. (R)-2-Methylmalate <=> 2-Methylmaleate + H2O (R03896, EC 4.2.1.35). Catalysed by 3-isopropylmalate/(R)-2-methylmalate dehydratase large subunit: leuC; 3-isopropylmalate/(R)-2-methylmalate dehydratase small subunit: leuD.
3) 2-Methylmaleate => D-erythro-3-Methylmalate. 2-Methylmaleate + H2O <=> D-erythro-3-Methylmalate (R03898, EC 4.2.1.35). Catalysed by 3-isopropylmalate/(R)-2-methylmalate dehydratase large subunit: leuC; 3-isopropylmalate/(R)-2-methylmalate dehydratase small subunit: leuD.
4) D-erythro-3-Methylmalate => 2-Oxobutanoate. 2-Oxobutanoate + CO2 + NADH + H+ <=> D-erythro-3-Methylmalate + NAD+ (R00994, EC 1.1.1.85). Catalysed by 3-isopropylmalate dehydrogenase: leuB.

Further reactions
* L-Aspartate => 4-Phospho-L-aspartate. ATP + L-Aspartate <=> ADP + 4-Phospho-L-aspartate (R00480, EC 2.7.2.4). Catalysed by aspartate kinase: ask (MODMU_0586).
* 4-Phospho-L-aspartate => L-Aspartate 4-semialdehyde. L-Aspartate 4-semialdehyde + Orthophosphate + NADP+ <=> 4-Phospho-L-aspartate + NADPH + H+ (R02291, EC 1.2.1.11). Catalysed by aspartate-semialdehyde dehydrogenase: asd (MODMU_0587).
* Links 2-Oxoglutarate + L-Phenylalanine and L-Glutamate + Phenylpyruvate. L-Phenylalanine + 2-Oxoglutarate <=> Phenylpyruvate + L-Glutamate (R00694, EC 2.6.1.1). Catalysed by aspartate aminotransferase: asp (MODMU_4938).
* Links 2-Oxoglutarate + L-Tyrosine and L-Glutamate + 3-(4-Hydroxyphenyl)pyruvate. L-Tyrosine + 2-Oxoglutarate <=> 3-(4-Hydroxyphenyl)pyruvate + L-Glutamate (R00734, EC 2.6.1.1). Catalysed by aspartate aminotransferase: asp.
* 2-Oxoglutarate => Succinyl-CoA. 2 Reduced ferredoxin + Succinyl-CoA + CO2 + 2 H+ <=> 2 Oxidized ferredoxin + 2-Oxoglutarate + CoA (R01197, EC 1.2.7.11, 1.2.7.3). Catalysed by 2-oxoglutarate/2-oxoacid ferredoxin oxidoreductase subunit alpha: korA (MODMU_4952); 2-oxoglutarate/2-oxoacid ferredoxin oxidoreductase subunit beta: korB (MODMU_4953).
* 2-Oxoglutarate => Succinyl-CoA. 2-Oxoglutarate + CoA + NAD+ <=> Succinyl-CoA + CO2 + NADH + H+ (R08549, EC 1.2.1.105). Catalysed by dihydrolipoyl dehydrogenase: MODMU_1659, bfmBC (MODMU_3549); multifunctional 2-oxoglutarate metabolism enzyme: sucA (MODMU_4568).
* 2-Oxoadipate => Glutaryl-CoA. 2-Oxoadipate + CoA + NAD+ <=> Glutaryl-CoA + CO2 + NADH + H+ (R01933, EC 1.2.1.-). Catalysed by dihydrolipoyl dehydrogenase: MODMU_1659, bfmBC.
* 2-Oxoadipate <=> L-2-Aminoadipate. L-2-Aminoadipate + 2-Oxoglutarate <=> 2-Oxoadipate + L-Glutamate (R01939, EC 2.6.1.39). Catalysed by 2-aminoadipate transaminase: MODMU_0889, MODMU_5588.
* Pyruvate => Acetyl-CoA. Pyruvate + CoA + NAD+ <=> Acetyl-CoA + CO2 + NADH + H+ (R00209, EC 1.2.1.104). Catalysed by pyruvate dehydrogenase E1 component: aceE (MODMU_1853); dihydrolipoyl dehydrogenase: MODMU_1659, bfmBC; pyruvate dehydrogenase E2 component (dihydrolipoyllysine-residue acetyltransferase): sucB (MODMU_3550).
* Pyruvate => Acetyl-CoA. 2 Reduced ferredoxin + Acetyl-CoA + CO2 + 2 H+ <=> 2 Oxidized ferredoxin + Pyruvate + CoA (R01196, EC 1.2.7.11). Catalysed by 2-oxoglutarate/2-oxoacid ferredoxin oxidoreductase subunit alpha: korA; 2-oxoglutarate/2-oxoacid ferredoxin oxidoreductase subunit beta: korB.
* 3-Methyl-2-oxobutanoic acid => 2-Methylpropanoyl-CoA. 3-Methyl-2-oxobutanoic acid + CoA + NAD+ <=> 2-Methylpropanoyl-CoA + CO2 + NADH + H+ (R01210, EC 1.2.1.25). Catalysed by 2-oxoisovalerate dehydrogenase E1 component subunit alpha: pdhA (MODMU_5240); 2-oxoisovalerate dehydrogenase E1 component subunit beta: pdhB (MODMU_5239); dihydrolipoyl dehydrogenase: MODMU_1659, bfmBC; 2-oxoisovalerate dehydrogenase E2 component (dihydrolipoyl transacylase): pdhC (MODMU_5238).
* 2-Oxobutanoate <=> (S)-2-Aminobutanoate. (S)-2-Aminobutanoate + 2-Oxoglutarate <=> 2-Oxobutanoate + L-Glutamate (R10991, EC 2.6.1.42). Catalysed by branched-chain amino acid aminotransferase: ilvE.
* (S)-3-Methyl-2-oxopentanoic acid => (S)-2-Methylbutanoyl-CoA. (S)-3-Methyl-2-oxopentanoic acid + CoA + NAD+ <=> (S)-2-Methylbutanoyl-CoA + CO2 + NADH + H+ (R03171, EC 1.2.1.25). Catalysed by 2-oxoisovalerate dehydrogenase E1 component subunit alpha: pdhA; 2-oxoisovalerate dehydrogenase E1 component subunit beta: pdhB; dihydrolipoyl dehydrogenase: MODMU_1659, bfmBC; 2-oxoisovalerate dehydrogenase E2 component (dihydrolipoyl transacylase): pdhC.
* Oxaloacetate <=> L-Aspartate. L-Aspartate + 2-Oxoglutarate <=> Oxaloacetate + L-Glutamate (R00355, EC 2.6.1.1). Catalysed by aspartate aminotransferase: asp.
* alpha-Isopropylmalate => (2R,3S)-3-Isopropylmalate. (2R,3S)-3-Isopropylmalate <=> alpha-Isopropylmalate (R10170, EC 4.2.1.33). Catalysed by 3-isopropylmalate/(R)-2-methylmalate dehydratase large subunit: leuC; 3-isopropylmalate/(R)-2-methylmalate dehydratase small subunit: leuD.
* (2R,3S)-3-Isopropylmalate => 4-Methyl-2-oxopentanoate. (2R,3S)-3-Isopropylmalate + NAD+ <=> 4-Methyl-2-oxopentanoate + CO2 + NADH + H+ (R10052, EC 1.1.1.85). Catalysed by 3-isopropylmalate dehydrogenase: leuB.
* 4-Methyl-2-oxopentanoate <=> L-Leucine. L-Leucine + 2-Oxoglutarate <=> 4-Methyl-2-oxopentanoate + L-Glutamate (R01090, EC 2.6.1.42). Catalysed by branched-chain amino acid aminotransferase: ilvE.
* 4-Methyl-2-oxopentanoate => 3-Methylbutanoyl-CoA. 4-Methyl-2-oxopentanoate + CoA + NAD+ <=> 3-Methylbutanoyl-CoA + CO2 + NADH + H+ (R01651, EC 1.2.1.25). Catalysed by 2-oxoisovalerate dehydrogenase E1 component subunit alpha: pdhA; 2-oxoisovalerate dehydrogenase E1 component subunit beta: pdhB; dihydrolipoyl dehydrogenase: MODMU_1659, bfmBC; 2-oxoisovalerate dehydrogenase E2 component (dihydrolipoyl transacylase): pdhC.
* L-Alanine <=> Pyruvate. L-Alanine + Glyoxylate <=> Pyruvate + Glycine (R00369, EC 2.6.1.44, 2.6.1.-). Catalysed by alanine-glyoxylate transaminase / serine-glyoxylate transaminase / serine-pyruvate transaminase: MODMU_5164; 2-aminoadipate transaminase: MODMU_0889, MODMU_5588.
* 2-(2'-Methylthio)ethylmalic acid <=> 3-(2'-Methylthio)ethylmalic acid (R08620, EC 4.2.1.170). Catalysed by 3-isopropylmalate/(R)-2-methylmalate dehydratase large subunit: leuC.
* Links 2-Oxo-5-methylthiopentanoic acid and Homomethionine. 2-Oxo-5-methylthiopentanoic acid + L-Amino acid <=> Homomethionine + 2-Oxo acid (R08622, EC 2.6.1.-). Catalysed by branched-chain amino acid aminotransferase: ilvE.
* 2-(3'-Methylthio)propylmalic acid <=> 3-(3'-Methylthio)propylmalic acid (R08624, EC 4.2.1.170). Catalysed by 3-isopropylmalate/(R)-2-methylmalate dehydratase large subunit: leuC.
* Links 2-Oxo-6-methylthiohexanoic acid and Dihomomethionine. 2-Oxo-6-methylthiohexanoic acid + L-Amino acid <=> Dihomomethionine + 2-Oxo acid (R08626, EC 2.6.1.-). Catalysed by branched-chain amino acid aminotransferase: ilvE.
* 2-(4'-Methylthio)butylmalic acid <=> 3-(4'-Methylthio)butylmalic acid (R08628, EC 4.2.1.170). Catalysed by 3-isopropylmalate/(R)-2-methylmalate dehydratase large subunit: leuC.
* 2-(5'-Methylthio)pentylmalic acid <=> 3-(5'-Methylthio)pentylmalic acid (R08634, EC 4.2.1.170). Catalysed by 3-isopropylmalate/(R)-2-methylmalate dehydratase large subunit: leuC.
* 2-(6'-Methylthio)hexylmalic acid <=> 3-(6'-Methylthio)hexylmalic acid (R08641, EC 4.2.1.170). Catalysed by 3-isopropylmalate/(R)-2-methylmalate dehydratase large subunit: leuC.
* 2-(7'-Methylthio)heptylmalic acid <=> 3-(7'-Methylthio)heptylmalic acid (R08645, EC 4.2.1.170). Catalysed by 3-isopropylmalate/(R)-2-methylmalate dehydratase large subunit: leuC.

Modules complete in this genome
* Valine/isoleucine biosynthesis, pyruvate => valine / 2-oxobutanoate => isoleucine (M00019)
* Ornithine biosynthesis, glutamate => ornithine (M00028)
* Citrate cycle, first carbon oxidation, oxaloacetate => 2-oxoglutarate (M00010)
* Citrate cycle, second carbon oxidation, 2-oxoglutarate => oxaloacetate (M00011)
* Leucine biosynthesis, 2-oxoisovalerate => 2-oxoisocaproate (M00432)
* Pyruvate oxidation, pyruvate => acetyl-CoA (M00307)
